# Metabolic pathways - Homo sapiens (human) (part 10 of 15)
KEGG pathway hsa01100
Organism: Homo sapiens (human) (Eukaryotes > Animals > Mammals > Primates)

Further reactions:
- L-Proline <=> Hydroxyproline. L-Proline + 2-Oxoglutarate + Oxygen <=> Hydroxyproline + Succinate + CO2 (R01252, EC 1.14.11.2). Catalysed by prolyl 4-hydroxylase: P4HA3 (283208), P4HA1 (5033), P4HA2 (8974).
- Hydroxyproline <=> L-1-Pyrroline-3-hydroxy-5-carboxylate. Hydroxyproline + NAD+ <=> L-1-Pyrroline-3-hydroxy-5-carboxylate + NADH + H+ (R03291, EC 1.5.1.2). Catalysed by pyrroline-5-carboxylate reductase: PYCR2, PYCR1, PYCR3.
- Hydroxyproline <=> L-1-Pyrroline-3-hydroxy-5-carboxylate. Hydroxyproline + NADP+ <=> L-1-Pyrroline-3-hydroxy-5-carboxylate + NADPH + H+ (R03293, EC 1.5.1.2). Catalysed by pyrroline-5-carboxylate reductase: PYCR2, PYCR1, PYCR3.
- Hydroxyproline <=> L-1-Pyrroline-3-hydroxy-5-carboxylate. Hydroxyproline + Quinone <=> L-1-Pyrroline-3-hydroxy-5-carboxylate + Hydroquinone (R03295, EC 1.5.5.3). Catalysed by hydroxyproline dehydrogenase: PRODH2 (58510).
- alpha-D-Ribose 1-phosphate <=> D-Ribose 5-phosphate (R01057, EC 5.4.2.2, 5.4.2.7). Catalysed by phosphoglucomutase: PGM1; phosphoglucomutase / phosphopentomutase: PGM2.
- UMP <=> UTP. UTP + H2O <=> UMP + Diphosphate (R00662, EC 3.6.1.9, 3.6.1.-). Catalysed by ectonucleotide pyrophosphatase/phosphodiesterase family member 1/3: ENPP1, ENPP3; putative bifunctional nucleoside triphosphate pyrophosphatase / methyltransferase: ASMTL.
- UMP <=> Uridine. UMP + H2O <=> Uridine + Orthophosphate (R00963, EC 3.1.3.5). Catalysed by 5'-nucleotidase: NT5C1B-RDH14, NT5C3B, NT5C2, NT5DC4, NT5C, NT5E, NT5C3A, NT5M, NT5C1A, NT5C1B.
- UMP <=> Uridine. UTP + Uridine <=> UDP + UMP (R00967). Catalysed by uridine kinase: UCKL1, UCK2, UCK1.
- UMP <=> Uridine. GTP + Uridine <=> GDP + UMP (R00968, EC 2.7.1.48). Catalysed by uridine kinase: UCKL1, UCK2, UCK1.
- UMP <=> Uridine. ITP + Uridine <=> IDP + UMP (R00970). Catalysed by uridine kinase: UCKL1, UCK2, UCK1.
- UMP <=> Uridine. dGTP + Uridine <=> dGDP + UMP (R01880). Catalysed by uridine kinase: UCKL1, UCK2, UCK1.
- UMP <=> Uridine. dTTP + Uridine <=> dTDP + UMP (R02097). Catalysed by uridine kinase: UCKL1, UCK2, UCK1.
- UMP <=> Uridine. dCTP + Uridine <=> dCDP + UMP (R02327). Catalysed by uridine kinase: UCKL1, UCK2, UCK1.
- UMP <=> Uridine. dUTP + Uridine <=> dUDP + UMP (R02332). Catalysed by uridine kinase: UCKL1, UCK2, UCK1.
- Riboflavin <=> FMN. FMN + H2O <=> Riboflavin + Orthophosphate (R00548, EC 3.1.3.2). Catalysed by tartrate-resistant acid phosphatase type 5: ACP5 (54); low molecular weight phosphotyrosine protein phosphatase: ACP1; lysosomal acid phosphatase: ACP2 (53).
- FAD <=> FMN. FAD + H2O <=> AMP + FMN (R00160, EC 3.6.1.9). Catalysed by ectonucleotide pyrophosphatase/phosphodiesterase family member 1/3: ENPP1, ENPP3.
- Thiamin diphosphate <=> Thiamin monophosphate. Thiamin diphosphate + H2O <=> Thiamin monophosphate + Orthophosphate (R00615, EC 3.6.1.15). Catalysed by nucleoside-triphosphatase: NTPCR.
- Thiamin diphosphate <=> Thiamin triphosphate. Thiamin triphosphate + H2O <=> Thiamin diphosphate + Orthophosphate (R00618, EC 3.6.1.28). Catalysed by thiamine-triphosphatase: THTPA (79178).
- Thiamin diphosphate <=> Thiamin triphosphate. Thiamin diphosphate + ADP <=> Thiamin triphosphate + AMP (R11319, EC 2.7.4.3). Catalysed by adenylate kinase: AK7, AK8, AK1, AK2, AK4, AK5.
- 1-Phosphatidyl-D-myo-inositol <=> Inositol 1-phosphate. 1-Phosphatidyl-D-myo-inositol + H2O <=> Inositol 1-phosphate + 1,2-Diacyl-sn-glycerol (R03332, EC 3.1.4.11). Catalysed by phosphatidylinositol phospholipase C, gamma-1: PLCG1; phosphatidylinositol phospholipase C, delta: PLCD3, PLCD1, PLCD4; phosphatidylinositol phospholipase C, beta: PLCB1, PLCB2, PLCB3, PLCB4; phosphatidylinositol phospholipase C, gamma-2: PLCG2; phosphatidylinositol phospholipase C, epsilon: PLCE1; phosphatidylinositol phospholipase C, zeta: PLCZ1; phosphatidylinositol phospholipase C, eta: PLCH1, PLCH2.
- Inositol 1-phosphate <=> myo-Inositol. Inositol 1-phosphate + H2O <=> myo-Inositol + Orthophosphate (R01185, EC 3.1.3.25). Catalysed by myo-inositol-1(or 4)-monophosphatase: IMPA1, IMPA2.
- myo-Inositol + CDP-diacylglycerol <=> 1-Phosphatidyl-D-myo-inositol. CDP-diacylglycerol + myo-Inositol <=> CMP + 1-Phosphatidyl-D-myo-inositol (R01802, EC 2.7.8.11). Catalysed by CDP-diacylglycerol--inositol 3-phosphatidyltransferase: CDIPT (10423).
- 1-Phosphatidyl-D-myo-inositol <=> 1-Phosphatidyl-1D-myo-inositol 3-phosphate. ATP + 1-Phosphatidyl-D-myo-inositol <=> ADP + 1-Phosphatidyl-1D-myo-inositol 3-phosphate (R03362, EC 2.7.1.137, 2.7.1.154). Catalysed by phosphatidylinositol 3-kinase: PIK3C3 (5289); phosphatidylinositol-4-phosphate 3-kinase: PIK3C2A (5286), PIK3C2B (5287), PIK3C2G (5288).
- 1-Phosphatidyl-D-myo-inositol <=> 1-Phosphatidyl-1D-myo-inositol 3-phosphate. 1-Phosphatidyl-1D-myo-inositol 3-phosphate + H2O <=> 1-Phosphatidyl-D-myo-inositol + Orthophosphate (R03363, EC 3.1.3.64, 3.1.3.67). Catalysed by myotubularin: MTM1 (4534); phosphatidylinositol-3,4,5-trisphosphate 3-phosphatase and dual-specificity protein phosphatase PTEN: PTEN (5728).
- 1-Phosphatidyl-D-myo-inositol <=> 1-Phosphatidyl-1D-myo-inositol 4-phosphate. 1-Phosphatidyl-1D-myo-inositol 4-phosphate + H2O <=> 1-Phosphatidyl-D-myo-inositol + Orthophosphate (R11680, EC 3.1.3.-). Catalysed by phosphatidylinositol 4-phosphatase: SACM1L (22908); phosphatidylinositol 4-phosphatase: INPP5F (22876).
- 1-Phosphatidyl-1D-myo-inositol 4-phosphate <=> 1-Phosphatidyl-D-myo-inositol 4,5-bisphosphate. 1-Phosphatidyl-D-myo-inositol 4,5-bisphosphate + H2O <=> 1-Phosphatidyl-1D-myo-inositol 4-phosphate + Orthophosphate (R04404, EC 3.1.3.36). Catalysed by inositol polyphosphate 5-phosphatase INPP5B/F: INPP5B (3633), OCRL (4952), INPP5E (56623), SYNJ1 (8867), SYNJ2 (8871).
- 1-Phosphatidyl-1D-myo-inositol 4-phosphate <=> 1-Phosphatidyl-1D-myo-inositol 3,4-bisphosphate. ATP + 1-Phosphatidyl-1D-myo-inositol 4-phosphate <=> ADP + 1-Phosphatidyl-1D-myo-inositol 3,4-bisphosphate (R05795, EC 2.7.1.154). Catalysed by phosphatidylinositol-4-phosphate 3-kinase: PIK3C2A, PIK3C2B, PIK3C2G.
- 1-Phosphatidyl-1D-myo-inositol 3,4-bisphosphate <=> 1-Phosphatidyl-1D-myo-inositol 3-phosphate. 1-Phosphatidyl-1D-myo-inositol 3,4-bisphosphate + H2O <=> 1-Phosphatidyl-1D-myo-inositol 3-phosphate + Orthophosphate (R07299, EC 3.1.3.66). Catalysed by inositol polyphosphate-4-phosphatase: INPP4A, INPP4B.
- (GlcN)1 (Ino-P)1 <=> 6-(alpha-D-glucosaminyl)-1D-myo-inositol. G00144 + H2O <=> 6-(alpha-D-glucosaminyl)-1D-myo-inositol + Phosphatidate (R06623, EC 3.1.4.50). Catalysed by glycosylphosphatidylinositol phospholipase D: GPLD1 (2822).
- (GlcN)1 (Ino(acyl)-P)1 (Man)3 (EtN)1 (P)1 <=> (GlcN)1 (Ino(acyl)-P)1 (Man)4 (EtN)1 (P)1. Dolichyl phosphate D-mannose + G00149 <=> Dolichyl phosphate + G00140 (R07129, EC 2.4.1.-). Catalysed by GPI mannosyltransferase 4: PIGZ (80235).
- (GlcN)1 (Ino(acyl)-P)1 (Man)4 (EtN)1 (P)1 <=> (GlcN)1 (Ino(acyl)-P)1 (Man)4 (EtN)2 (P)2. Phosphatidylethanolamine + G00140 <=> 1,2-Diacyl-sn-glycerol + G00141 (R05923, EC 2.7.-.-). Catalysed by GPI ethanolamine phosphate transferase 2/3 subunit F: PIGF; GPI ethanolamine phosphate transferase 3 subunit O: PIGO.
- (GlcN)1 (Ino(acyl)-P)1 (Man)4 (EtN)2 (P)2 <=> (GlcN)1 (Ino(acyl)-P)1 (Man)4 (EtN)3 (P)3. Phosphatidylethanolamine + G00141 <=> 1,2-Diacyl-sn-glycerol + G00151 (R05924, EC 2.7.-.-). Catalysed by GPI ethanolamine phosphate transferase 2/3 subunit F: PIGF; ethanolamine phosphate transferase 2 subunit G: PIGG.
- Menaquinone <=> Menaquinol. Menaquinone + H+ + NADH <=> Menaquinol + NAD+ (R02964, EC 1.6.5.2). Catalysed by NAD(P)H dehydrogenase (quinone): NQO1 (1728).
- 2-Polyprenyl-6-methoxyphenol <=> 2-Polyprenyl-6-methoxy-1,4-benzoquinone. 2-Polyprenyl-6-methoxyphenol + Oxygen <=> 2-Polyprenyl-6-methoxy-1,4-benzoquinone + H2O (R08773, EC 1.14.13.-). Catalysed by 4-hydroxy-3-polyprenylbenzoate 5-hydroxylase / 2-methoxy-6-polyprenylphenol 4-hydroxylase: COQ6.
- 2-Polyprenyl-6-methoxy-1,4-benzoquinone <=> 2-Polyprenyl-3-methyl-6-methoxy-1,4-benzoquinone. 2-Polyprenyl-6-methoxy-1,4-benzoquinone + S-Adenosyl-L-methionine <=> 2-Polyprenyl-3-methyl-6-methoxy-1,4-benzoquinone + S-Adenosyl-L-homocysteine (R08774). Catalysed by 2-methoxy-6-polyprenyl-1,4-benzoquinol methylase: COQ5.
- 2-Polyprenyl-3-methyl-6-methoxy-1,4-benzoquinone <=> 2-Polyprenyl-3-methyl-5-hydroxy-6-methoxy-1,4-benzoquinone. 2-Polyprenyl-3-methyl-6-methoxy-1,4-benzoquinone + Reduced acceptor + Oxygen <=> 2-Polyprenyl-3-methyl-5-hydroxy-6-methoxy-1,4-benzoquinone + Acceptor + H2O (R08775, EC 1.14.13.-). Catalysed by 3-demethoxyubiquinol 3-hydroxylase: COQ7.
- L-Homocysteine <=> L-Methionine. S-Methyl-L-methionine + L-Homocysteine <=> 2 L-Methionine (R11063, EC 2.1.1.10). Catalysed by homocysteine S-methyltransferase: BHMT2 (23743).
- UDP-glucose <=> D-Glucose 1-phosphate. UDP-glucose + H2O <=> UMP + D-Glucose 1-phosphate (R00287, EC 3.6.1.9). Catalysed by ectonucleotide pyrophosphatase/phosphodiesterase family member 1/3: ENPP1, ENPP3.
- Sucrose <=> D-Glucose + D-Fructose. Sucrose + H2O <=> D-Fructose + D-Glucose (R00801, EC 3.2.1.10, 3.2.1.20, 3.2.1.48). Catalysed by sucrase-isomaltase: SI; maltase-glucoamylase: MGAM, MGAM2; lysosomal alpha-glucosidase: GAA (2548); neutral alpha-glucosidase C: GANC (2595).
- D-Glucose 1-phosphate <=> alpha-D-Glucose 1,6-bisphosphate. 3-Phospho-D-glyceroyl phosphate + D-Glucose 1-phosphate <=> 3-Phospho-D-glycerate + alpha-D-Glucose 1,6-bisphosphate (R01660, EC 2.7.1.106). Catalysed by glucose-1,6-bisphosphate synthase: PGM2L1 (283209).
- alpha,alpha-Trehalose <=> D-Glucose. alpha,alpha-Trehalose + H2O <=> 2 D-Glucose (R00010, EC 3.2.1.28). Catalysed by alpha,alpha-trehalase: TREH (11181).
- Cellobiose <=> D-Glucose. Cellobiose + H2O <=> 2 D-Glucose (R00306, EC 3.2.1.21). Catalysed by beta-glucosidase: GBA3.
- Cellodextrin <=> Cellobiose. Cellodextrin + (n-2) H2O <=> (n-2) D-Glucose + Cellobiose (R02887, EC 3.2.1.21). Catalysed by beta-glucosidase: GBA3.
- beta-D-Glucoside <=> D-Glucose. beta-D-Glucoside + H2O <=> D-Glucose + ROH (R03527, EC 3.2.1.21). Catalysed by beta-glucosidase: GBA3.
- UDP-glucuronate <=> D-Glucuronate. UDP-glucuronate + H2O <=> UDP + D-Glucuronate (R08615, EC 2.4.1.17). Catalysed by glucuronosyltransferase: UGT2B11, UGT2A1, UGT2B28, UGT1A10, UGT1A8, UGT1A7, UGT1A6, UGT1A5, UGT1A9, UGT1A4, UGT1A1, UGT1A3, UGT2A2, UGT2B4, UGT2B7, UGT2B10, UGT2B15, UGT2B17, UGT2A3.
- D-Glucuronolactone <=> D-Glucarate. D-Glucuronolactone + NAD+ + 2 H2O <=> D-Glucarate + NADH + H+ (R02957, EC 1.2.1.3). Catalysed by aldehyde dehydrogenase (NAD+): ALDH2, ALDH1B1, ALDH3A2; aldehyde dehydrogenase family 9 member A1: ALDH9A1; aldehyde dehydrogenase family 7 member A1: ALDH7A1.
- L-Arabitol <=> L-Arabinose. L-Arabitol + NAD+ <=> L-Arabinose + NADH + H+ (R01758, EC 1.1.1.21). Catalysed by aldehyde reductase: AKR1B1 (231), AKR1B15 (441282), AKR1B10 (57016).
- L-Arabitol <=> L-Arabinose. L-Arabitol + NADP+ <=> L-Arabinose + NADPH + H+ (R01759, EC 1.1.1.21). Catalysed by aldehyde reductase: AKR1B1, AKR1B15, AKR1B10.
- (GlcNAc)3 (Man)3 (Asn)1 <=> (GlcNAc)3 (LFuc)1 (Man)3 (Asn)1. GDP-L-fucose + G00014 <=> GDP + G10770 (R09319, EC 2.4.1.68). Catalysed by glycoprotein 6-alpha-L-fucosyltransferase: FUT8.
- (Gal)1 (GlcNAc)3 (LFuc)1 (Man)3 (Asn)1 <=> (Gal)1 (GlcNAc)2 (LFuc)1 (Man)3 (Asn)1. G13057 + H2O <=> N-Acetyl-D-glucosamine + G13058 (R09323, EC 3.2.1.52). Catalysed by hexosaminidase: HEXD (284004).
- Indole-3-acetaldehyde <=> Indole-3-acetate. Indole-3-acetaldehyde + NAD+ + H2O <=> Indole-3-acetate + NADH + H+ (R02678, EC 1.2.1.3). Catalysed by aldehyde dehydrogenase (NAD+): ALDH2, ALDH1B1, ALDH3A2; aldehyde dehydrogenase family 9 member A1: ALDH9A1; aldehyde dehydrogenase family 7 member A1: ALDH7A1.
- L-Tryptophan <=> Indolepyruvate. L-Tryptophan + H2O + Oxygen <=> Indolepyruvate + Ammonia + Hydrogen peroxide (R00677, EC 1.4.3.2). Catalysed by L-amino-acid oxidase: IL4I1.
- 3,4-Dihydroxyphenylacetaldehyde <=> 3,4-Dihydroxyphenylacetate. 3,4-Dihydroxyphenylacetaldehyde + NAD+ + H2O <=> 3,4-Dihydroxyphenylacetate + NADH + H+ (R03300, EC 1.2.1.5). Catalysed by aldehyde dehydrogenase (NAD(P)+): ALDH3A1, ALDH1A3, ALDH3B1, ALDH3B2.
- 3,4-Dihydroxyphenylacetaldehyde <=> 3,4-Dihydroxyphenylacetate. 3,4-Dihydroxyphenylacetaldehyde + NADP+ + H2O <=> 3,4-Dihydroxyphenylacetate + NADPH + H+ (R03302, EC 1.2.1.5). Catalysed by aldehyde dehydrogenase (NAD(P)+): ALDH3A1, ALDH1A3, ALDH3B1, ALDH3B2.
- L-Formylkynurenine <=> Formylanthranilate. L-Formylkynurenine + H2O <=> Formylanthranilate + L-Alanine (R03936, EC 3.7.1.3). Catalysed by kynureninase: KYNU.
- Formylanthranilate <=> Anthranilate. Formylanthranilate + H2O <=> Formate + Anthranilate (R00988, EC 3.5.1.9). Catalysed by arylformamidase: AFMID.
- Anthranilate <=> L-Kynurenine. L-Kynurenine + H2O <=> Anthranilate + L-Alanine (R00987, EC 3.7.1.3). Catalysed by kynureninase: KYNU.
- L-Kynurenine <=> 4-(2-Aminophenyl)-2,4-dioxobutanoate. L-Kynurenine + 2-Oxoglutarate <=> 4-(2-Aminophenyl)-2,4-dioxobutanoate + L-Glutamate (R01956, EC 2.6.1.7). Catalysed by kynurenine---oxoglutarate transaminase / cysteine-S-conjugate beta-lyase / glutamine---phenylpyruvate transaminase: KYAT3, KYAT1; kynurenine/2-aminoadipate aminotransferase: AADAT.
- 3-Hydroxyanthranilate <=> Cinnavalininate. 2 3-Hydroxyanthranilate + 4 Oxygen <=> Cinnavalininate + 2 Superoxide + 2 Hydrogen peroxide + 2 H+ (R02670, EC 1.11.1.6). Catalysed by catalase: CAT.
- Nicotinate D-ribonucleotide <=> Nicotinate. Nicotinate D-ribonucleotide + Diphosphate + ADP + Orthophosphate <=> Nicotinate + 5-Phospho-alpha-D-ribose 1-diphosphate + ATP + H2O + H+ (R01724, EC 6.3.4.21). Catalysed by nicotinate phosphoribosyltransferase: NAPRT (93100).
- Nicotinamide <=> 1-Methylnicotinamide. S-Adenosyl-L-methionine + Nicotinamide + H+ <=> S-Adenosyl-L-homocysteine + 1-Methylnicotinamide (R01269, EC 2.1.1.1). Catalysed by nicotinamide N-methyltransferase: NNMT (4837).
- 1-Methylnicotinamide <=> N1-Methyl-4-pyridone-5-carboxamide. 1-Methylnicotinamide + Oxygen + H2O <=> N1-Methyl-4-pyridone-5-carboxamide + Hydrogen peroxide + H+ (R04085, EC 1.2.3.1). Catalysed by aldehyde oxidase: AOX1.
- 1-Methylnicotinamide <=> N1-Methyl-2-pyridone-5-carboxamide. 1-Methylnicotinamide + Oxygen + H2O <=> N1-Methyl-2-pyridone-5-carboxamide + Hydrogen peroxide + H+ (R08408, EC 1.2.3.1). Catalysed by aldehyde oxidase: AOX1.
- Nicotinate D-ribonucleotide <=> Deamino-NAD+. Deamino-NAD+ + H2O <=> AMP + Nicotinate D-ribonucleotide (R03004, EC 3.6.1.22, 3.6.1.9). Catalysed by ectonucleotide pyrophosphatase/phosphodiesterase family member 1/3: ENPP1, ENPP3; NAD+ diphosphatase: NUDT13 (25961), NUDT12 (83594).
- Nicotinate D-ribonucleotide <=> Nicotinate D-ribonucleoside. Nicotinate D-ribonucleotide + H2O <=> Nicotinate D-ribonucleoside + Orthophosphate (R03346, EC 3.1.3.5). Catalysed by 5'-nucleotidase: NT5C1B-RDH14, NT5C3B, NT5C2, NT5DC4, NT5C, NT5E, NT5C3A, NT5M, NT5C1A, NT5C1B.
- Nicotinate D-ribonucleoside <=> Nicotinate. Nicotinate D-ribonucleoside + Orthophosphate <=> Nicotinate + alpha-D-Ribose 1-phosphate + H+ (R02295, EC 2.4.2.1). Catalysed by purine-nucleoside phosphorylase: PNP.
- Nicotinate D-ribonucleotide <=> Nicotinate D-ribonucleoside. Nicotinate D-ribonucleotide + ADP <=> Nicotinate D-ribonucleoside + ATP (R03347, EC 2.7.1.173). Catalysed by nicotinamide/nicotinate riboside kinase: NMRK2 (27231), NMRK1 (54981).
- NAD+ <=> Nicotinamide. NAD+ + H2O <=> Nicotinamide + ADP-ribose (R00102, EC 3.2.2.6). Catalysed by ADP-ribosyl cyclase 1: BST1 (683), CD38 (952); NAD(+) hydrolase SARM1: SARM1 (23098).
- NAD+ <=> NADP+. ATP + NAD+ <=> ADP + NADP+ (R00104, EC 2.7.1.23). Catalysed by NAD+ kinase: NADK2 (133686), NADK (65220).
- NAD+ <=> Nicotinamide. NAD+ + Histone N6-acetyl-L-lysine + H2O <=> Nicotinamide + Histone-L-lysine + O-Acetyl-ADP-ribose + H+ (R10633, EC 2.3.1.286). Catalysed by NAD-dependent protein deacetylase sirtuin 1: SIRT1 (23411); NAD-dependent protein deacetylase sirtuin 2: SIRT2 (22933); NAD-dependent protein deacetylase sirtuin 3: SIRT3 (23410); NAD-dependent protein deacetylase/lipoamidase sirtuin 4: SIRT4 (23409); NAD-dependent protein deacetylase sirtuin 5: SIRT5 (23408); NAD-dependent protein deacetylase sirtuin 6: SIRT6 (51548); NAD-dependent protein deacetylase sirtuin 7: SIRT7 (51547).
- NAD+ <=> Nicotinamide. NAD+ + Protein N6-acetyl-L-lysine + H2O <=> Nicotinamide + Protein lysine + O-Acetyl-ADP-ribose + H+ (R10634, EC 2.3.1.286). Catalysed by NAD-dependent protein deacetylase sirtuin 1: SIRT1; NAD-dependent protein deacetylase sirtuin 2: SIRT2; NAD-dependent protein deacetylase sirtuin 3: SIRT3; NAD-dependent protein deacetylase/lipoamidase sirtuin 4: SIRT4; NAD-dependent protein deacetylase sirtuin 5: SIRT5; NAD-dependent protein deacetylase sirtuin 6: SIRT6; NAD-dependent protein deacetylase sirtuin 7: SIRT7.
- NAD+ <=> NADP+. NADPH + NAD+ + H+ <=> NADP+ + NADH + H+ (R13176, EC 7.1.1.1). Catalysed by proton-translocating NAD(P)+ transhydrogenase: NNT (23530).
- dGDP <=> dGTP. dGTP + Pyruvate <=> dGDP + Phosphoenolpyruvate (R01858, EC 2.7.1.40). Catalysed by pyruvate kinase: PKM; pyruvate kinase isozymes R/L: PKLR.
- dGDP <=> dGMP. ATP + dGMP <=> ADP + dGDP (R02090, EC 2.7.4.8). Catalysed by guanylate kinase: GUK1.
- dCDP <=> dCMP. ATP + dCMP <=> ADP + dCDP (R01665, EC 2.7.4.14). Catalysed by UMP-CMP kinase: CMPK1; UMP-CMP kinase 2, mitochondrial: CMPK2.
- dCDP <=> dCMP. dCDP + H2O <=> dCMP + Orthophosphate (R01667, EC 3.6.1.12). Catalysed by dCTP diphosphatase: DCTPP1.
- Links Enzyme N6-(lipoyl)lysine + 4-Methyl-2-oxopentanoate and [Dihydrolipoyllysine-residue (2-methylpropanoyl)transferase] S-(3-methylbutanoyl)dihydrolipoyllysine. 4-Methyl-2-oxopentanoate + Enzyme N6-(lipoyl)lysine <=> [Dihydrolipoyllysine-residue (2-methylpropanoyl)transferase] S-(3-methylbutanoyl)dihydrolipoyllysine + CO2 (R01702, EC 1.2.4.4). Catalysed by 2-oxoisovalerate dehydrogenase E1 component subunit alpha: BCKDHA; 2-oxoisovalerate dehydrogenase E1 component subunit beta: BCKDHB.
- L-Arginine <=> N(omega)-Hydroxyarginine. L-Arginine + Oxygen + NADPH + H+ <=> N(omega)-Hydroxyarginine + NADP+ + H2O (R00558, EC 1.14.13.39). Catalysed by nitric-oxide synthase, brain: NOS1 (4842); nitric-oxide synthase, inducible: NOS2 (4843); nitric-oxide synthase, endothelial: NOS3 (4846).
- N(omega)-Hydroxyarginine <=> Nitric oxide. NADPH + 2 N(omega)-Hydroxyarginine + 2 Oxygen + H+ <=> NADP+ + 2 Nitric oxide + 2 L-Citrulline + 2 H2O (R00111, EC 1.14.13.39). Catalysed by nitric-oxide synthase, brain: NOS1; nitric-oxide synthase, inducible: NOS2; nitric-oxide synthase, endothelial: NOS3.
- 4-Guanidinobutanoate <=> 4-Aminobutanoate. L-Arginine + 4-Aminobutanoate <=> L-Ornithine + 4-Guanidinobutanoate (R01989, EC 2.1.4.1). Catalysed by glycine amidinotransferase: GATM.
- 4-Aminobutanoate <=> Homocarnosine. ATP + L-Histidine + 4-Aminobutanoate <=> ADP + Orthophosphate + Homocarnosine (R01991, EC 6.3.2.11). Catalysed by carnosine synthase: CARNS1.
- 4-Aminobutanoate <=> Homocarnosine. Homocarnosine + H2O <=> 4-Aminobutanoate + L-Histidine (R01992, EC 3.4.13.18, 3.4.13.20). Catalysed by beta-Ala-His dipeptidase: CNDP1; cytosolic nonspecific dipeptidase: CNDP2.
- 4-Guanidinobutanoate <=> 4-Aminobutanoate. 4-Guanidinobutanoate + H2O <=> 4-Aminobutanoate + Urea (R01990, EC 3.5.3.7). Catalysed by taurocyamine/4-guanidinobutanoate/3-guanidinopropanoate hydrolase: AGMAT.
- D-Arginine <=> 5-Guanidino-2-oxopentanoate. D-Arginine + H2O + Oxygen <=> 5-Guanidino-2-oxopentanoate + Ammonia + Hydrogen peroxide (R02923, EC 1.4.3.3). Catalysed by D-amino-acid oxidase: DAO.
- L-Citrulline <=> L-Arginine. 2 L-Arginine + 4 Oxygen + 3 NADPH + 3 H+ <=> 2 Nitric oxide + 2 L-Citrulline + 3 NADP+ + 4 H2O (R00557, EC 1.14.13.39). Catalysed by nitric-oxide synthase, brain: NOS1; nitric-oxide synthase, inducible: NOS2; nitric-oxide synthase, endothelial: NOS3.
- Pyridoxal phosphate <=> Pyridoxamine phosphate. Pyridoxamine phosphate + H2O + Oxygen <=> Pyridoxal phosphate + Ammonia + Hydrogen peroxide (R00277, EC 1.4.3.5). Catalysed by pyridoxamine 5'-phosphate oxidase: PNPO.
- Pyridoxamine phosphate <=> Pyridoxamine. ATP + Pyridoxamine <=> ADP + Pyridoxamine phosphate (R02493, EC 2.7.1.35). Catalysed by pyridoxine kinase: PDXK.
- Pyridoxamine phosphate <=> Pyridoxamine. Pyridoxamine + Orthophosphate <=> Pyridoxamine phosphate + H2O (R02494, EC 3.1.3.74). Catalysed by pyridoxal phosphatase: PDXP; pyridoxal phosphate phosphatase PHOSPHO2: PHOSPHO2.
- D-Gluconic acid <=> D-Glucono-1,5-lactone. D-Glucono-1,5-lactone + H2O <=> D-Gluconic acid (R01519, EC 3.1.1.17). Catalysed by gluconolactonase: RGN.
- D-Gluconic acid <=> 6-Phospho-D-gluconate. ATP + D-Gluconic acid <=> ADP + 6-Phospho-D-gluconate (R01737, EC 2.7.1.12). Catalysed by gluconokinase: IDNK (414328).
- Tryptamine <=> Indole-3-acetaldehyde. Tryptamine + H2O + Oxygen <=> Indole-3-acetaldehyde + Ammonia + Hydrogen peroxide (R02173, EC 1.4.3.22, 1.4.3.4). Catalysed by monoamine oxidase: MAOA, MAOB; diamine oxidase: AOC1 (26).
- Tryptamine <=> N-Methyltryptamine. S-Adenosyl-L-methionine + Tryptamine <=> S-Adenosyl-L-homocysteine + N-Methyltryptamine (R02174, EC 2.1.1.49). Catalysed by methyltransferase: INMT (11185).
- Pregnenolone <=> 3beta-Hydroxypregn-5-en-20-one sulfate. Pregnenolone + Sulfate <=> 3beta-Hydroxypregn-5-en-20-one sulfate + H2O (R08942, EC 3.1.6.2). Catalysed by steryl-sulfatase: STS.
- Pregnenolone <=> 3beta-Hydroxypregn-5-en-20-one sulfate. Pregnenolone + 3'-Phosphoadenylyl sulfate <=> 3beta-Hydroxypregn-5-en-20-one sulfate + Adenosine 3',5'-bisphosphate (R08978, EC 2.8.2.2). Catalysed by alcohol sulfotransferase: SULT2B1.
- 17alpha-Hydroxyprogesterone <=> Androstenedione. 17alpha-Hydroxyprogesterone + [Reduced NADPH---hemoprotein reductase] + Oxygen <=> Androstenedione + Acetate + [Oxidized NADPH---hemoprotein reductase] + H2O (R08518, EC 1.14.14.32). Catalysed by steroid 17alpha-monooxygenase / 17alpha-hydroxyprogesterone deacetylase: CYP17A1.
- Androstenedione <=> 11beta-Hydroxyandrost-4-ene-3,17-dione. 2 Reduced adrenal ferredoxin + Androstenedione + Oxygen + 2 H+ <=> 11beta-Hydroxyandrost-4-ene-3,17-dione + 2 Oxidized adrenal ferredoxin + H2O (R02725, EC 1.14.15.4). Catalysed by steroid 11beta-monooxygenase: CYP11B1; steroid 11beta-monooxygenase / corticosterone 18-monooxygenase: CYP11B2.
- 11beta-Hydroxyandrost-4-ene-3,17-dione <=> Adrenosterone. 11beta-Hydroxyandrost-4-ene-3,17-dione + NADP+ <=> Adrenosterone + NADPH + H+ (R04758, EC 1.1.1.146). Catalysed by corticosteroid 11-beta-dehydrogenase isozyme 1: HSD11B1, HSD11B1L.
- Androstenedione <=> 5alpha-Androstane-3,17-dione. 5alpha-Androstane-3,17-dione + NADP+ <=> Androstenedione + NADPH + H+ (R10242, EC 1.3.1.22). Catalysed by 3-oxo-5-alpha-steroid 4-dehydrogenase 1: SRD5A1; 3-oxo-5-alpha-steroid 4-dehydrogenase 2: SRD5A2; 3-oxo-5-alpha-steroid 4-dehydrogenase 3 / polyprenol reductase: SRD5A3.
- 5alpha-Androstane-3,17-dione <=> Dihydrotestosterone. 5alpha-Androstane-3,17-dione + NADPH + H+ <=> Dihydrotestosterone + NADP+ (R13220, EC 1.1.1.51, 1.1.1.64). Catalysed by aldo-keto reductase family 1 member C3: AKR1C8, AKR1C3; testosterone 17beta-dehydrogenase (NADP+): HSD17B3.
- 5alpha-Androstane-3,17-dione <=> Dihydrotestosterone. 5alpha-Androstane-3,17-dione + NADH + H+ <=> Dihydrotestosterone + NAD+ (R13221, EC 1.1.1.51). Catalysed by aldo-keto reductase family 1 member C3: AKR1C8, AKR1C3.
- Androsterone <=> 5alpha-Androstane-3,17-dione. Androsterone + NAD+ <=> 5alpha-Androstane-3,17-dione + NADH + H+ (R02476, EC 1.1.1.213, 1.1.1.239, 1.1.1.357, 1.1.1.50, 1.1.1.-). Catalysed by 3alpha-hydroxysteroid 3-dehydrogenase / chlordecone reductase: AKR1C4; 3alpha-hydroxysteroid 3-dehydrogenase: AKR1C1, AKR1C2; 17beta-estradiol 17-dehydrogenase / all-trans-retinol dehydrogenase (NAD+) / 3alpha(17beta)-hydroxysteroid dehydrogenase (NAD+): HSD17B6; 11-cis-retinol dehydrogenase / 3alpha-hydroxysteroid dehydrogenase: RDH5; retinol dehydrogenase / 3alpha-hydroxysteroid dehydrogenase: DHRS9.
- Androsterone <=> 5alpha-Androstane-3,17-dione. Androsterone + NADP+ <=> 5alpha-Androstane-3,17-dione + NADPH + H+ (R02477, EC 1.1.1.213, 1.1.1.357, 1.1.1.50). Catalysed by 3alpha-hydroxysteroid 3-dehydrogenase / chlordecone reductase: AKR1C4; 3alpha-hydroxysteroid 3-dehydrogenase: AKR1C1, AKR1C2.
- Androsterone <=> Androsterone glucuronide. Androsterone + UDP-glucuronate <=> Androsterone glucuronide + UDP (R02478, EC 2.4.1.17). Catalysed by glucuronosyltransferase: UGT2B11, UGT2A1, UGT2B28, UGT1A10, UGT1A8, UGT1A7, UGT1A6, UGT1A5, UGT1A9, UGT1A4, UGT1A1, UGT1A3, UGT2A2, UGT2B4, UGT2B7, UGT2B10, UGT2B15, UGT2B17, UGT2A3.
- Progesterone <=> 20alpha-Hydroxy-4-pregnen-3-one. 20alpha-Hydroxy-4-pregnen-3-one + NAD+ <=> Progesterone + NADH + H+ (R02207, EC 1.1.1.149). Catalysed by 20alpha/3alpha-hydroxysteroid dehydrogenase / dihydrodiol dehydrogenase: AKR1C1.
- Progesterone <=> 20alpha-Hydroxy-4-pregnen-3-one. 20alpha-Hydroxy-4-pregnen-3-one + NADP+ <=> Progesterone + NADPH + H+ (R02209, EC 1.1.1.149). Catalysed by 20alpha/3alpha-hydroxysteroid dehydrogenase / dihydrodiol dehydrogenase: AKR1C1.
- Progesterone <=> 5beta-Pregnane-3,20-dione. 5beta-Pregnane-3,20-dione + Acceptor <=> Progesterone + Reduced acceptor (R02215, EC 1.3.99.6). Catalysed by 3-oxo-5-beta-steroid 4-dehydrogenase: AKR1D1.
- 5beta-Pregnane-3,20-dione <=> Pregnanolone. Pregnanolone + NAD+ <=> 5beta-Pregnane-3,20-dione + NADH + H+ (R04845, EC 1.1.1.50). Catalysed by 3alpha-hydroxysteroid 3-dehydrogenase / chlordecone reductase: AKR1C4.
- 5beta-Pregnane-3,20-dione <=> Pregnanolone. Pregnanolone + NADP+ <=> 5beta-Pregnane-3,20-dione + NADPH + H+ (R04846, EC 1.1.1.50). Catalysed by 3alpha-hydroxysteroid 3-dehydrogenase / chlordecone reductase: AKR1C4.
- Progesterone <=> 11beta-Hydroxyprogesterone. Progesterone + 2 Reduced ferredoxin + Oxygen + 2 H+ <=> 11beta-Hydroxyprogesterone + 2 Oxidized ferredoxin + H2O (R02218, EC 1.14.15.4). Catalysed by steroid 11beta-monooxygenase: CYP11B1; steroid 11beta-monooxygenase / corticosterone 18-monooxygenase: CYP11B2.
- 11beta-Hydroxyprogesterone <=> Corticosterone. 11beta-Hydroxyprogesterone + [Reduced NADPH---hemoprotein reductase] + Oxygen <=> Corticosterone + [Oxidized NADPH---hemoprotein reductase] + H2O (R03849, EC 1.14.14.16). Catalysed by steroid 21-monooxygenase: CYP21A2.
- Progesterone <=> 5beta-Pregnane-3,20-dione. Progesterone + NADPH + H+ <=> 5beta-Pregnane-3,20-dione + NADP+ (R02219, EC 1.3.1.3). Catalysed by 3-oxo-5-beta-steroid 4-dehydrogenase: AKR1D1.
- Dehydroepiandrosterone <=> Dehydroepiandrosterone sulfate. Dehydroepiandrosterone sulfate + H2O <=> Dehydroepiandrosterone + Sulfate (R03404, EC 3.1.6.2). Catalysed by steryl-sulfatase: STS.
- Dehydroepiandrosterone <=> Dehydroepiandrosterone sulfate. 3'-Phosphoadenylyl sulfate + Dehydroepiandrosterone <=> Adenosine 3',5'-bisphosphate + Dehydroepiandrosterone sulfate (R03405, EC 2.8.2.2). Catalysed by alcohol sulfotransferase: SULT2B1.
